One subsystem of AGORA2 Staphylococcus aureus subsp aureus 11819 97, a genome-scale metabolic model of Staphylococcus aureus subsp aureus 11819 97, version 2.01: 13 reactions and 16 genes.

reaction | equation | compartment | EC | gene rule | PMID
N-Acetylneuraminate lyase | N-acetylneuraminate → N-acetyl-D-mannosamine + Pyruvate | cytosol | 4.1.3.3 | MS7_RS01685 | -
N-Acetyl-D-Mannosamine Kinase | N-acetyl-D-mannosamine + ATP → N-acetyl-D-mannosamine 6-phosphate(2-) + ADP + H+ | cytosol | 2.7.1.60 | MS7_RS01690 | -
N-acetylmannosamine 6-phosphate epimerase | N-acetyl-D-mannosamine 6-phosphate(2-) ⇌ N-acetyl-D-glucosamine 6-phosphate(2-) | cytosol | 5.1.3.9 | MS7_RS01700 | -
N-Acetylglucosamine-6-Phosphate Deacetylase | N-acetyl-D-glucosamine 6-phosphate(2-) + H2O → Acetate + D-Glucosamine 6-phosphate | cytosol | 3.5.1.25 | MS7_RS04035 | -
Glucosamine-6-Phosphate Deaminase | D-Glucosamine 6-phosphate + H2O → D-Fructose 6-phosphate + Ammonium | cytosol | 3.5.99.6 | MS7_RS03025 | -
Glutamine-Fructose-6-Phosphate Transaminase | D-Fructose 6-phosphate + L-glutamine → D-Glucosamine 6-phosphate + L-glutamate | cytosol | 2.6.1.16 | 1123523.3.2108.peg | -
UDP-N-acetyl-D-glucosamine 2-epimerase (Hydrolysis) | H2O + UDP-N-acetyl-alpha-D-glucosamine(2-) ⇌ N-acetyl-D-mannosamine + H+ + UDP | cytosol | 3.2.1.183, 5.1.3.14, 5.1.3.7 | MS7_RS11410 or MS7_RS00865 or MS7_RS00910 | -
UDP-N-Acetylglucosamine Diphosphorylase | N-Acetyl-D-glucosamine 1-phosphate + H+ + UTP → Diphosphate + UDP-N-acetyl-alpha-D-glucosamine(2-) | cytosol | 2.7.7.23 | 1123523.3.467_5_4.peg | -
UDP-N-acetylglucosamine 2-epimerase | UDP-N-acetyl-alpha-D-glucosamine(2-) ⇌ UDP-N-acetyl-D-mannosamine | cytosol | 5.1.3.14 | MS7_RS11410 or MS7_RS00865 or MS7_RS00910 | -
beta-1,4-N-acetylmannosaminyltransferase | UDP-N-acetyl-D-mannosamine + Undecaprenyl diphospho N-acetyl-glucosamine ⇌ N-Acetyl-beta-D-mannosaminyl-1,4-N-acetyl-D- glucosaminyldiphosphoundecaprenol + H+ + UDP | cytosol | 2.4.1.187 | MS7_RS03690 | -
UDP-N-acetyl-D-mannosamine oxidoreductase | H2O + 2 NAD+ + UDP-N-acetyl-D-mannosamine → 3 H+ + 2 NADH + UDP-N-acetyl-D-mannosaminouronate | cytosol | 1.1.1.336 | MS7_RS00905 | -
UDP-N-Acetylglucosamine 4-Epimerase | UDP-N-acetyl-alpha-D-glucosamine(2-) ⇌ UDP-N-acetyl-D-galactosamine(2-) | cytosol | 5.1.3.7 | MS7_RS00710 or MS7_RS00900 | -
UDP-N-acetylglucosamine 1-carboxyvinyltransferase (EC 2.5.1.7) | Phosphoenolpyruvate + UDP-N-acetyl-alpha-D-glucosamine(2-) ⇌ phosphate + UDP-N-acetyl-3-O-(1-carboxyvinyl)-D-glucosamine | cytosol | 2.5.1.7 | MS7_RS11475 or MS7_RS11350 | -

Subsystem: Aminosugar metabolism